One subsystem of Lactobacillus taiwanensis strain 107d (Tjmoutinho/Lactobacillus), a genome-scale metabolic model of Lactobacillus taiwanensis: 7 reactions and 4 genes.
The model file names no subsystems; reactions are grouped by the subsystem or pathway that their identifiers have in BiGG, VMH, KEGG or MetaCyc, so a group may be only a fragment of its pathway.

1. UDP-N-acetylmuramoyl-L-alanyl-D-glutamate:L-lysine gamma-ligase (ADP-forming), EC 6.3.2.7
   ATP + L-Lysine + UDP-N-acetylmuramoyl-L-alanyl-D-glutamate <-> ADP + Phosphate + H+ + UDP-N-acetylmuramoyl-L-alanyl-D-glutamyl-L-lysine  (cytosol)
   Genes: 508451_._23_._peg_._470

2. Undecaprenyl-diphosphate phosphohydrolase, EC 3.6.1.27
   H2O + Bactoprenyl diphosphate -> Phosphate + 2 H+ + Undecaprenylphosphate  (cytosol)

3. UDPMurAc(oyl-L-Ala-D-gamma-Glu-L-Lys-D-Ala-D-Ala):undecaprenyl-phosphate phospho-N-acetylmuramoyl-pentapeptide-transferase, EC 2.7.8.13
   Undecaprenylphosphate + UDPMurAc(oyl-L-Ala-D-gamma-Glu-L-Lys-D-Ala-D-Ala) <-> UMP + MurAc(oyl-L-Ala-D-gamma-Glu-L-Lys-D-Ala-D-Ala)-diphospho- undecaprenol  (cytosol)
   Genes: 508451_._23_._peg_._1490

4. UDP-N-acetylmuramoyl-L-alanyl-gamma-D-glutamyl-meso-2,6-diaminopimeloyl-D-alanyl-D-alanine:undecaprenyl-phosphate phospho-N-acetylmuramoyl-pentapeptide-transferase, EC 2.7.8.13
   Undecaprenylphosphate + UDP-N-acetylmuramoyl-L-alanyl-D-glutamyl-6-carboxy-L-lysyl-D-alanyl- D-alanine <-> UMP + Undecaprenyl-diphospho-N-acetylmuramoyl-L-alanyl-D-glutamyl-meso-2-6-diaminopimeloyl-D-alanyl-D-alanine  (cytosol)
   Genes: 508451_._23_._peg_._1490

5. UDP-N-acetyl-D-glucosamine:undecaprenyl-diphospho-N-acetylmuramoyl-L-alanyl-gamma-D-glutamyl-meso-2,6-diaminopimeloyl-D-alanyl-D-alanine 4-beta-N-acetylglucosaminlytransferase, EC 2.4.1.227
   UDP-N-acetylglucosamine + Undecaprenyl-diphospho-N-acetylmuramoyl-L-alanyl-D-glutamyl-meso-2-6-diaminopimeloyl-D-alanyl-D-alanine <-> UDP + Undecaprenyl-diphospho-N-acetylmuramoyl--N-acetylglucosamine-L-ala-D-glu-meso-2-6-diaminopimeloyl-D-ala-D-ala  (cytosol)
   Genes: 508451_._23_._peg_._1492

6. UDP-N-acetyl-D-glucosamine:N-acetyl-alpha-D-muramyl(oyl-L-Ala-gamma-D-Glu-L-Lys-D-Ala-D-Ala)-diphosphoundecaprenol 4-beta-N-acetylglucosaminlytransferase, EC 2.4.1.227
   UDP-N-acetylglucosamine + MurAc(oyl-L-Ala-D-gamma-Glu-L-Lys-D-Ala-D-Ala)-diphospho- undecaprenol <-> UDP + Undecaprenyl-diphospho-N-acetylmuramoyl-(N-acetylglucosamine)-L-alanyl-gamma-D-glutamyl-L-lysyl-D-alanyl-D-alanine  (cytosol)
   Genes: 508451_._23_._peg_._1492

7. Undecaprenyl-diphospho-N-acetylmuramoyl-(N-acetylglucosamine)-L-alanyl-gamma-D-glutamyl-L-lysyl-D-alanyl-D-alanine:ammonia ligase (ADP-forming), EC 6.3.5.-
   ATP + NH3 + Undecaprenyl-diphospho-N-acetylmuramoyl-(N-acetylglucosamine)-L-alanyl-gamma-D-glutamyl-L-lysyl-D-alanyl-D-alanine -> ADP + Phosphate + H+ + Undecaprenyl-diphospho-N-acetylmuramoyl-(N-acetylglucosamine)-L-alanyl-D-isoglutaminyl-L-lysyl-D-alanyl-D-alanine  (cytosol)
   Genes: 508451_._23_._peg_._476

Genes: 508451_._23_._peg_._1492, 508451_._23_._peg_._1490, 508451_._23_._peg_._470, 508451_._23_._peg_._476

Subsystem: Peptidoglycan biosynthesis